A KEGG organism pathway
Organism: Paraburkholderia kururiensis (Prokaryotes > Bacteria > Betaproteobacteria > Paraburkholderia)
Derived from the reference map by orthology, which does not show that the pathway is active here.
Only part of this genome's gene assignments is listed here. (part 5 of 6)

## Further reactions
  UDP-alpha-D-galactose <=> UDP-glucose. UDP-glucose <=> UDP-alpha-D-galactose (R00291, EC 5.1.3.2). Catalysed by UDP-glucose 4-epimerase: galE (U0042_23120).
  2-Oxo-2,3-dihydrofuran-5-acetate <=> 3-Oxoadipate. 2-Oxo-2,3-dihydrofuran-5-acetate + H2O <=> 3-Oxoadipate (R02991, EC 3.1.1.24). Catalysed by 3-oxoadipate enol-lactonase: pcaD (U0042_01810), pcaD (U0042_20535).
  Hydroxyproline <=> cis-4-Hydroxy-D-proline (R03296, EC 5.1.1.8). Catalysed by 4-hydroxyproline epimerase: U0042_06925.
  cis-4-Hydroxy-D-proline <=> 1-Pyrroline-4-hydroxy-2-carboxylate. cis-4-Hydroxy-D-proline + Acceptor <=> 1-Pyrroline-4-hydroxy-2-carboxylate + Reduced acceptor (R11428, EC 1.5.99.-). Catalysed by D-hydroxyproline dehydrogenase subunit beta: U0042_06930; D-hydroxyproline dehydrogenase subunit alpha: U0042_06940.
  2,5-Dioxopentanoate <=> 2-Oxoglutarate. 2,5-Dioxopentanoate + NADP+ + H2O <=> 2-Oxoglutarate + NADPH + H+ (R00264, EC 1.2.1.3). Catalysed by aldehyde dehydrogenase (NAD+): U0042_01290, U0042_06860.
  (S)-1-Pyrroline-5-carboxylate <=> L-Proline. L-Proline + NAD+ <=> (S)-1-Pyrroline-5-carboxylate + NADH + H+ (R01248, EC 1.5.1.2). Catalysed by pyrroline-5-carboxylate reductase: proC.
  3-(Methylthio)propanoyl-CoA <=> 3-(Methylthio)acryloyl-CoA. 3-(Methylthio)propanoyl-CoA + Acceptor <=> 3-(Methylthio)acryloyl-CoA + Reduced acceptor (R11130, EC 1.3.99.41). Catalysed by 3-(methylsulfanyl)propanoyl-CoA dehydrogenase: U0042_14340, U0042_21270.
  N-Acetylmuramic acid 6-phosphate <=> N-Acetylmuramate. N-Acetylmuramic acid 6-phosphate + H2O <=> N-Acetylmuramate + Orthophosphate (R11785, EC 3.1.3.105). Catalysed by N-acetyl-D-muramate 6-phosphate phosphatase: gph (U0042_14485).
  O-Phospho-L-serine <=> L-Serine. O-Phospho-L-serine + H2O <=> L-Serine + Orthophosphate (R00582, EC 3.1.3.3). Catalysed by phosphoserine phosphatase: serB (U0042_11160).
  (2R,3S)-3-Isopropylmalate <=> (2S)-2-Isopropyl-3-oxosuccinate. (2R,3S)-3-Isopropylmalate + NAD+ <=> (2S)-2-Isopropyl-3-oxosuccinate + NADH + H+ (R04426, EC 1.1.1.85). Catalysed by 3-isopropylmalate dehydrogenase: leuB.
  CDP-diacylglycerol <=> Phosphatidylserine. CDP-diacylglycerol + L-Serine <=> CMP + Phosphatidylserine (R01800, EC 2.7.8.8). Catalysed by CDP-diacylglycerol---serine O-phosphatidyltransferase: pssA (U0042_24240).
  L-Arogenate <=> L-Phenylalanine. L-Arogenate <=> L-Phenylalanine + H2O + CO2 (R00691, EC 4.2.1.51). Catalysed by chorismate mutase / prephenate dehydratase: pheA.
  N-Acylsphingosine <=> Glucosylceramide. UDP-glucose + N-Acylsphingosine <=> UDP + Glucosylceramide (R01497, EC 2.4.1.80). Catalysed by ceramide glucosyltransferase: hpnI (U0042_04375), hpnI (U0042_12605).
  Benzene <=> Phenol. Benzene + Oxygen + NADH + H+ <=> Phenol + NAD+ + H2O (R10042, EC 1.14.13.244). Catalysed by phenol/toluene 2-monooxygenase (NADH) P0/A0: U0042_26725.
  Phenol <=> Catechol. Phenol + Oxygen + NADH + H+ <=> Catechol + NAD+ + H2O (R10043, EC 1.14.13.244). Catalysed by phenol/toluene 2-monooxygenase (NADH) P0/A0: U0042_26725.
  Nitrate <=> Nitrite. Nitrate + Hydroquinone <=> Nitrite + Quinone + H2O (R09497, EC 1.7.5.1). Catalysed by nitrate reductase / nitrite oxidoreductase, beta subunit: narH; nitrate reductase gamma subunit: narI.
  Methanol <=> Formaldehyde. Methanol + 2 Ferricytochrome cL <=> Formaldehyde + 2 Ferrocytochrome cL + 2 H+ (R01146, EC 1.1.2.10). Catalysed by lanthanide-dependent methanol dehydrogenase: U0042_02285.
  Starch <=> D-Glucose 1-phosphate. Starch + Orthophosphate <=> Amylose + D-Glucose 1-phosphate (R02111, EC 2.4.1.1). Catalysed by glycogen phosphorylase: U0042_06485; 4-alpha-glucanotransferase: malQ (U0042_04575).
  UDP-N-acetyl-alpha-D-glucosamine <=> UDP-N-acetyl-D-mannosamine (R00420, EC 5.1.3.14). Catalysed by UDP-N-acetylglucosamine 2-epimerase (non-hydrolysing): wecB (U0042_22775).
  Ubiquinone + NADH + H+ => Ubiquinol + NAD+. Ubiquinone + NADH + H+ + 4 H+ <=> Ubiquinol + NAD+ + 4 H+ (R11945, EC 7.1.1.2). Catalysed by NADH-quinone oxidoreductase subunit D: U0042_24315; NADH-quinone oxidoreductase subunit E: nuoE (U0042_24320); NADH-quinone oxidoreductase subunit G: nuoG (U0042_24330); NADH-quinone oxidoreductase subunit H: nuoH (U0042_24335); NADH-quinone oxidoreductase subunit I: nuoI (U0042_24340); NADH-quinone oxidoreductase subunit K: nuoK (U0042_24350); NADH-quinone oxidoreductase subunit L: nuoL (U0042_24355); NADH-quinone oxidoreductase subunit N: nuoN (U0042_24365).
  Thiosulfate <=> Sulfate. Thiosulfate + 5 H2O + 8 Ferricytochrome c <=> 2 Sulfate + 8 Ferrocytochrome c + 10 H+ (R10151). Catalysed by sulfane dehydrogenase subunit SoxC: soxC (U0042_25215).
  2-Oxoadipate <=> Glutaryl-CoA. 2-Oxoadipate + CoA + NAD+ <=> Glutaryl-CoA + CO2 + NADH + H+ (R01933, EC 1.2.1.-). Catalysed by dihydrolipoyl dehydrogenase: lpdA; 2-oxoglutarate dehydrogenase E2 component (dihydrolipoamide succinyltransferase): odhB.
  Malonyl-[acyl-carrier protein] + Hexadecanoyl-[acp] <=> 3-Oxostearoyl-[acp]. Hexadecanoyl-[acp] + Malonyl-[acyl-carrier protein] <=> 3-Oxostearoyl-[acp] + Acyl-carrier protein + CO2 (R07762, EC 2.3.1.179). Catalysed by 3-oxoacyl-[acyl-carrier-protein] synthase II: fabF.
  3-Oxostearoyl-[acp] <=> (3R)-3-Hydroxyoctadecanoyl-[acyl-carrier protein]. 3-Oxostearoyl-[acp] + NADPH + H+ <=> (3R)-3-Hydroxyoctadecanoyl-[acyl-carrier protein] + NADP+ (R07763, EC 1.1.1.100). Catalysed by 3-oxoacyl-[acyl-carrier protein] reductase: U0042_06845.
  (3R)-3-Hydroxyoctadecanoyl-[acyl-carrier protein] <=> (2E)-Octadecenoyl-[acp]. (3R)-3-Hydroxyoctadecanoyl-[acyl-carrier protein] <=> (2E)-Octadecenoyl-[acp] + H2O (R07764, EC 2.3.1.-, 4.2.1.-). Catalysed by 3-hydroxyacyl-[acyl-carrier-protein] dehydratase: fabZ.
  (2E)-Octadecenoyl-[acp] <=> Octadecanoyl-[acyl-carrier protein]. (2E)-Octadecenoyl-[acp] + NADH + H+ <=> Octadecanoyl-[acyl-carrier protein] + NAD+ (R07765, EC 1.3.1.9). Catalysed by enoyl-[acyl-carrier protein] reductase I: fabI.
  Retinol <=> Retinal. Retinol + NAD+ <=> Retinal + NADH + H+ (R02124, EC 1.1.1.1). Catalysed by S-(hydroxymethyl)glutathione dehydrogenase / alcohol dehydrogenase: U0042_21835.
  CoA <=> Acyl-carrier protein. CoA + Apo-[acyl-carrier protein] <=> Adenosine 3',5'-bisphosphate + Acyl-carrier protein (R01625, EC 2.7.8.7). Catalysed by holo-[acyl-carrier protein] synthase: acpS (U0042_13930).
  Acetoacetyl-CoA <=> Acetoacetate. Succinyl-CoA + Acetoacetate <=> Succinate + Acetoacetyl-CoA (R00410, EC 2.8.3.5). Catalysed by 3-oxoacid CoA-transferase subunit A: U0042_25005.
  Poly-beta-hydroxybutyrate <=> (R)-3-((R)-3-Hydroxybutanoyloxy)butanoate. Poly-beta-hydroxybutyrate + H2O <=> Poly[(R)-3-hydroxybutanoate]x + (R)-3-((R)-3-Hydroxybutanoyloxy)butanoate (R05118, EC 3.1.1.75). Catalysed by poly(3-hydroxybutyrate) depolymerase: phaZ (U0042_23895).
  Crotonoyl-CoA <=> Butanoyl-CoA. Butanoyl-CoA + NAD+ <=> Crotonoyl-CoA + NADH + H+ (R01171, EC 1.3.1.44). Catalysed by enoyl-[acyl-carrier protein] reductase / trans-2-enoyl-CoA reductase (NAD+): fabV.
  2,5-Dichloro-4-oxohex-2-enedioate <=> 2,5-Dichloro-carboxymethylenebut-2-en-4-olide. 2,5-Dichloro-carboxymethylenebut-2-en-4-olide + H2O <=> 2,5-Dichloro-4-oxohex-2-enedioate (R06835, EC 3.1.1.45). Catalysed by carboxymethylenebutenolidase: U0042_20150.
  L-Glutamate <=> L-Glutamine. L-Glutamine + H2O <=> L-Glutamate + Ammonia (R00256, EC 6.3.5.5). Catalysed by carbamoyl-phosphate synthase large subunit: carB; carbamoyl-phosphate synthase small subunit: carA.
  L-Glutamate <=> D-Glutamate (R00260, EC 5.1.1.3). Catalysed by glutamate racemase: murI (U0042_13460).
  L-Glutamate <=> (S)-1-Pyrroline-5-carboxylate. (S)-1-Pyrroline-5-carboxylate + NAD+ + 2 H2O <=> L-Glutamate + NADH + H+ (R00707, EC 1.2.1.88). Catalysed by RHH-type transcriptional regulator, proline utilization regulon repressor / proline dehydrogenase / delta 1-pyrroline-5-carboxylate dehydrogenase: putA.
  2-Oxoglutarate <=> L-Glutamate. L-Glutamate + NAD+ + H2O <=> 2-Oxoglutarate + Ammonia + NADH + H+ (R00243, EC 1.4.1.3). Catalysed by glutamate dehydrogenase (NAD(P)+): U0042_16460.
  Glyoxylate <=> 2-Hydroxy-3-oxopropanoate. 2 Glyoxylate <=> 2-Hydroxy-3-oxopropanoate + CO2 (R00013, EC 4.1.1.47). Catalysed by tartronate-semialdehyde synthase: gcl (U0042_11505).
  L-erythro-4-Hydroxyglutamate <=> L-1-Pyrroline-3-hydroxy-5-carboxylate. L-1-Pyrroline-3-hydroxy-5-carboxylate + NAD+ + 2 H2O <=> L-erythro-4-Hydroxyglutamate + NADH + H+ (R04444, EC 1.2.1.88). Catalysed by RHH-type transcriptional regulator, proline utilization regulon repressor / proline dehydrogenase / delta 1-pyrroline-5-carboxylate dehydrogenase: putA.
  L-erythro-4-Hydroxyglutamate <=> L-1-Pyrroline-3-hydroxy-5-carboxylate. L-1-Pyrroline-3-hydroxy-5-carboxylate + NADP+ + 2 H2O <=> L-erythro-4-Hydroxyglutamate + NADPH + H+ (R04445, EC 1.2.1.88). Catalysed by RHH-type transcriptional regulator, proline utilization regulon repressor / proline dehydrogenase / delta 1-pyrroline-5-carboxylate dehydrogenase: putA.
  L-erythro-4-Hydroxyglutamate <=> L-4-Hydroxyglutamate semialdehyde. L-erythro-4-Hydroxyglutamate + NADH + H+ <=> L-4-Hydroxyglutamate semialdehyde + NAD+ + H2O (R05051, EC 1.2.1.88). Catalysed by RHH-type transcriptional regulator, proline utilization regulon repressor / proline dehydrogenase / delta 1-pyrroline-5-carboxylate dehydrogenase: putA.
  Glyoxylate <=> Glycolate. Glycolate + Acceptor <=> Glyoxylate + Reduced acceptor (R00476, EC 1.1.99.14). Catalysed by glycolate dehydrogenase FAD-linked subunit: glcD, U0042_16130; glycolate dehydrogenase FAD-binding subunit: glcE; glycolate dehydrogenase iron-sulfur subunit: glcF.
  L-Serine + Glyoxylate <=> Glycine + Hydroxypyruvate. L-Serine + Pyruvate <=> Hydroxypyruvate + L-Alanine (R00585, EC 2.6.1.51). Catalysed by alanine-glyoxylate transaminase / serine-glyoxylate transaminase / serine-pyruvate transaminase: U0042_21985.
  Pyridoxine <=> Pyridoxine phosphate. ATP + Pyridoxine <=> ADP + Pyridoxine phosphate (R01909, EC 2.7.1.35). Catalysed by pyridoxine kinase: pdxY (U0042_12630).
  Hydroxypyruvate <=> 2-Hydroxy-3-oxopropanoate (R01394, EC 5.3.1.22). Catalysed by hydroxypyruvate isomerase: hyi (U0042_11510).
  Glycine <=> L-Threonine. L-Threonine <=> Glycine + Acetaldehyde (R00751, EC 4.1.2.48). Catalysed by threonine aldolase: ltaE (U0042_06465).
  L-Threonine <=> L-2-Amino-3-oxobutanoic acid. L-Threonine + NAD+ <=> L-2-Amino-3-oxobutanoic acid + NADH + H+ (R01465, EC 1.1.1.103). Catalysed by threonine 3-dehydrogenase: tdh (U0042_03645).
  alpha-Aminopropiononitrile <=> Alanine. alpha-Aminopropiononitrile + 2 H2O <=> Alanine + Ammonia (R03542, EC 3.5.5.1). Catalysed by nitrilase: U0042_12930.
  gamma-Amino-gamma-cyanobutanoate <=> Glutamate. gamma-Amino-gamma-cyanobutanoate + 2 H2O <=> Glutamate + Ammonia (R01887, EC 3.5.5.1). Catalysed by nitrilase: U0042_12930.
  Acetaldehyde <=> Acetate. Acetaldehyde + NAD+ + H2O <=> Acetate + NADH + H+ (R00710, EC 1.2.1.3). Catalysed by aldehyde dehydrogenase (NAD+): U0042_01290, U0042_06860.
  Acetaldehyde <=> Acetate. Acetaldehyde + NADP+ + H2O <=> Acetate + NADPH + H+ (R00711, EC 1.2.1.-). Catalysed by aldehyde dehydrogenase: adh (U0042_19685), adh (U0042_22595).
  Phosphonoacetaldehyde <=> Phosphonoacetate. Phosphonoacetaldehyde + NAD+ + H2O <=> Phosphonoacetate + NADH + H+ (R04251, EC 1.2.1.-). Catalysed by phosphonoacetaldehyde dehydrogenase: phnY (U0042_28210).
  Phosphonoacetate <=> Acetate. Phosphonoacetate + H2O <=> Acetate + Orthophosphate (R00318, EC 3.11.1.2). Catalysed by phosphonoacetate hydrolase: phnA (U0042_28215).
  Methylphosphonate <=> alpha-D-Ribose 1-methylphosphonate 5-triphosphate. ATP + Methylphosphonate <=> alpha-D-Ribose 1-methylphosphonate 5-triphosphate + Adenine (R10185, EC 2.7.8.37). Catalysed by alpha-D-ribose 1-methylphosphonate 5-triphosphate synthase subunit PhnL: phnL (U0042_06515); alpha-D-ribose 1-methylphosphonate 5-triphosphate synthase subunit PhnH: phnH (U0042_06535); alpha-D-ribose 1-methylphosphonate 5-triphosphate synthase subunit PhnG: phnG (U0042_06540).
  D-Ribose 1,5-bisphosphate <=> 5-Phospho-alpha-D-ribose 1-diphosphate. D-Ribose 1,5-bisphosphate + ATP <=> 5-Phospho-alpha-D-ribose 1-diphosphate + ADP (R06836, EC 2.7.4.23). Catalysed by ribose 1,5-bisphosphokinase: phnN (U0042_06555).
  Pyruvate <=> Acetyl-CoA. Pyruvate + CoA + NAD+ <=> Acetyl-CoA + CO2 + NADH + H+ (R00209, EC 1.2.1.104). Catalysed by pyruvate dehydrogenase E1 component: aceE (U0042_26085); dihydrolipoyl dehydrogenase: lpdA.
  Pyruvate <=> (R)-Lactate. (R)-Lactate + NAD+ <=> Pyruvate + NADH + H+ (R00704, EC 1.1.1.28). Catalysed by D-lactate dehydrogenase (quinone): dld (U0042_00250).
  Pyruvate <=> (R)-Lactate. (R)-Lactate + Quinone <=> Pyruvate + Hydroquinone (R11591, EC 1.1.5.12). Catalysed by D-lactate dehydrogenase (quinone): dld.
  Phosphoenolpyruvate <=> Pyruvate. Nucleoside triphosphate + Pyruvate <=> NDP + Phosphoenolpyruvate (R02320, EC 2.7.1.40). Catalysed by pyruvate kinase: pyk.
  Oxaloacetate <=> L-Aspartate. L-Aspartate + H2O + Oxygen <=> Oxaloacetate + Ammonia + Hydrogen peroxide (R00357, EC 1.4.3.16). Catalysed by L-aspartate oxidase: nadB.
  2-Oxoglutarate <=> Succinyl-CoA. 2-Oxoglutarate + CoA + NAD+ <=> Succinyl-CoA + CO2 + NADH + H+ (R08549, EC 1.2.1.105). Catalysed by dihydrolipoyl dehydrogenase: lpdA; 2-oxoglutarate dehydrogenase E2 component (dihydrolipoamide succinyltransferase): odhB.
  Succinate semialdehyde <=> 2,4-Dihydroxyhept-2-enedioate. Succinate semialdehyde + Pyruvate <=> 2,4-Dihydroxyhept-2-enedioate (R01647, EC 4.1.2.52). Catalysed by 4-hydroxy-2-oxoheptanedioate aldolase: hpaI (U0042_01170).
  2-Hydroxy-2,4-pentadienoate <=> 2-Hydroxy-6-oxoocta-2,4,7-trienoate. 2-Hydroxy-6-oxoocta-2,4,7-trienoate + H2O <=> 2-Hydroxy-2,4-pentadienoate + Acrylic acid (R05362, EC 3.7.1.9). Catalysed by 2-hydroxymuconate-semialdehyde hydrolase: U0042_26795.
  (S)-3-Hydroxyisobutyrate <=> (S)-Methylmalonate semialdehyde. (S)-3-Hydroxyisobutyrate + NAD+ <=> (S)-Methylmalonate semialdehyde + NADH + H+ (R05066, EC 1.1.1.31). Catalysed by 3-hydroxyisobutyrate dehydrogenase: U0042_00385.
  (S)-Methylmalonate semialdehyde <=> Methylmalonate. (S)-Methylmalonate semialdehyde + NAD+ + H2O <=> Methylmalonate + NADH + H+ (R03869, EC 1.2.1.3). Catalysed by aldehyde dehydrogenase (NAD+): U0042_01290, U0042_06860.
  2-Phenylacetamide <=> Phenylacetic acid. 2-Phenylacetamide + H2O <=> Phenylacetic acid + Ammonia (R02540, EC 3.5.1.4). Catalysed by amidase: U0042_12980, U0042_20145.
  Mandelonitrile <=> Prunasin. Prunasin + H2O <=> Mandelonitrile + D-Glucose (R02558, EC 3.2.1.21). Catalysed by beta-glucosidase: U0042_02255.
  Prunasin <=> Amygdalin. Prunasin + D-Glucose <=> Amygdalin + H2O (R02985, EC 3.2.1.21). Catalysed by beta-glucosidase: U0042_02255.
  Quercetin <=> Isoquercitrin. Isoquercitrin + H2O <=> Quercetin + beta-D-Glucose (R13065, EC 3.2.1.21). Catalysed by beta-glucosidase: U0042_02255.
  Itaconate <=> Itaconyl-CoA. ATP + Itaconate + CoA <=> ADP + Orthophosphate + Itaconyl-CoA (R02404, EC 6.2.1.5). Catalysed by succinyl-CoA synthetase alpha subunit: sucD; succinyl-CoA synthetase beta subunit: sucC.
  2-Deoxy-5-keto-D-gluconic acid 6-phosphate <=> 2-Deoxy-5-keto-D-gluconic acid. 2-Deoxy-5-keto-D-gluconic acid + ATP <=> 2-Deoxy-5-keto-D-gluconic acid 6-phosphate + ADP (R05661, EC 2.7.1.92). Catalysed by 5-dehydro-2-deoxygluconokinase: iolC (U0042_24795).
  Guanosine 3'-diphosphate 5'-triphosphate <=> Guanosine 3',5'-bis(diphosphate). Guanosine 3'-diphosphate 5'-triphosphate + H2O <=> Guanosine 3',5'-bis(diphosphate) + Orthophosphate (R03409, EC 3.6.1.11, 3.6.1.40). Catalysed by exopolyphosphatase / guanosine-5'-triphosphate,3'-diphosphate pyrophosphatase: ppx (U0042_13675).
  GDP <=> GTP. GTP + Pyruvate <=> GDP + Phosphoenolpyruvate (R00430, EC 2.7.1.40). Catalysed by pyruvate kinase: pyk.
  Xanthosine 5'-phosphate <=> Xanthosine. Xanthosine 5'-phosphate + H2O <=> Xanthosine + Orthophosphate (R02719, EC 3.1.3.5). Catalysed by 5'/3'-nucleotidase: surE.
  dGTP <=> dGMP. dGTP + H2O <=> dGMP + Diphosphate (R01855, EC 3.6.1.-). Catalysed by XTP/dITP diphosphohydrolase: rdgB (U0042_14690).
  Deoxyguanosine <=> dGMP. dGMP + H2O <=> Deoxyguanosine + Orthophosphate (R01968, EC 3.1.3.5). Catalysed by 5'/3'-nucleotidase: surE.
  Tetrahydrofolate <=> 10-Formyltetrahydrofolate. 10-Formyltetrahydrofolate + H2O <=> Formate + Tetrahydrofolate (R00944, EC 3.5.1.10). Catalysed by formyltetrahydrofolate deformylase: purU (U0042_09340), purU (U0042_21090).
  Tetrahydrofolate <=> 5,10-Methenyltetrahydrofolate. 5'-Phosphoribosylglycinamide + 5,10-Methenyltetrahydrofolate + H2O <=> 5'-Phosphoribosyl-N-formylglycinamide + Tetrahydrofolate (R04326, EC 2.1.2.2). Catalysed by phosphoribosylglycinamide formyltransferase 1: purN.
  AMP <=> Adenine. AMP + H2O <=> Adenine + D-Ribose 5-phosphate (R00182, EC 3.2.2.4). Catalysed by AMP nucleosidase: U0042_04685.
  Adenosine <=> Adenine. Adenosine + Orthophosphate <=> Adenine + alpha-D-Ribose 1-phosphate (R01561, EC 2.4.2.1). Catalysed by purine-nucleoside/S-methyl-5'-thioadenosine phosphorylase / adenosine deaminase: pgeF.
  dATP <=> dADP. dATP + Pyruvate <=> dADP + Phosphoenolpyruvate (R01138, EC 2.7.1.40). Catalysed by pyruvate kinase: pyk.
  dADP <=> dAMP. ATP + dAMP <=> ADP + dADP (R01547, EC 2.7.4.3). Catalysed by adenylate kinase: adk.
  dAMP <=> Deoxyadenosine. dAMP + H2O <=> Deoxyadenosine + Orthophosphate (R02088, EC 3.1.3.5). Catalysed by 5'/3'-nucleotidase: surE.
  Dimethyl sulfone <=> Methanesulfonic acid. Dimethyl sulfone + 2 Reduced FMN + 2 Oxygen <=> Methanesulfonic acid + Formaldehyde + 2 FMN + 2 H2O (R10203, EC 1.14.14.35). Catalysed by dimethylsulfone monooxygenase: sfnG (U0042_03240).
  Cob(I)yrinate a,c diamide <=> Adenosyl cobyrinate a,c diamide. Cob(I)yrinate a,c diamide + ATP <=> Adenosyl cobyrinate a,c diamide + Triphosphate (R05220, EC 2.5.1.17). Catalysed by cob(I)alamin adenosyltransferase: cobO.
  Dimethylallyl diphosphate <=> tRNA containing 6-isopentenyladenosine. Dimethylallyl diphosphate + tRNA adenine <=> Diphosphate + tRNA containing 6-isopentenyladenosine (R01122, EC 2.5.1.75). Catalysed by tRNA dimethylallyltransferase: miaA (U0042_21940).
  alpha-D-Glucose <=> D-Fructose (R00878, EC 5.3.1.5). Catalysed by xylose isomerase: xylA (U0042_07510).
  D-Fructose <=> D-Fructose 6-phosphate. ATP + D-Fructose <=> ADP + D-Fructose 6-phosphate (R00760, EC 2.7.1.4). Catalysed by fructokinase: U0042_20315.
  D-Fructose 1-phosphate <=> Glycerone phosphate. D-Fructose 1-phosphate <=> Glycerone phosphate + D-Glyceraldehyde (R02568, EC 4.1.2.13). Catalysed by fructose-bisphosphate aldolase, class II: fba.
  CTP <=> CMP. CTP + H2O <=> CMP + Diphosphate (R00515, EC 3.6.1.-). Catalysed by nucleoside triphosphate pyrophosphatase: U0042_24050.
  CMP <=> Cytidine. CMP + H2O <=> Cytidine + Orthophosphate (R00511, EC 3.1.3.5). Catalysed by 5'/3'-nucleotidase: surE.
  Uracil <=> Cytosine. Cytosine + H2O <=> Uracil + Ammonia (R00974, EC 3.5.4.1). Catalysed by cytosine/creatinine deaminase: U0042_26055.
  CDP <=> CMP. ATP + CMP <=> ADP + CDP (R00512, EC 2.7.4.25). Catalysed by CMP/dCMP kinase: cmk (U0042_14435).
  dCTP <=> dUTP. dCTP + H2O <=> dUTP + Ammonia (R02325, EC 3.5.4.13). Catalysed by dCTP deaminase: dcd (U0042_23490).
  dUDP <=> dUMP. ATP + dUMP <=> ADP + dUDP (R02098, EC 2.7.4.9). Catalysed by dTMP kinase: tmk.
  L-Pipecolate <=> Delta1-Piperideine-2-carboxylate. L-Pipecolate + NAD+ <=> Delta1-Piperideine-2-carboxylate + NADH + H+ (R02201, EC 1.5.1.1). Catalysed by 1-piperideine-2-carboxylate/1-pyrroline-2-carboxylate reductase [NAD(P)H]: lhpI.
  Chitobiose <=> N-Acetyl-D-glucosamine. Chitobiose + H2O <=> 2 N-Acetyl-D-glucosamine (R00022, EC 3.2.1.52). Catalysed by beta-N-acetylhexosaminidase: nagZ (U0042_13925).
  Uroporphyrinogen I <=> Coproporphyrinogen I. Uroporphyrinogen I <=> Coproporphyrinogen I + 4 CO2 (R04972, EC 4.1.1.37). Catalysed by uroporphyrinogen decarboxylase: hemE.
  Heme <=> Heme O. Heme + H2O + trans,trans-Farnesyl diphosphate <=> Heme O + Diphosphate (R07411, EC 2.5.1.141). Catalysed by heme o synthase: cyoE (U0042_20825).
  L-Proline <=> 1-Pyrroline-2-carboxylate. L-Proline + NAD+ <=> 1-Pyrroline-2-carboxylate + NADH + H+ (R01246, EC 1.5.1.1). Catalysed by 1-piperideine-2-carboxylate/1-pyrroline-2-carboxylate reductase [NAD(P)H]: lhpI.
  L-Proline <=> 1-Pyrroline-2-carboxylate. L-Proline + NADP+ <=> 1-Pyrroline-2-carboxylate + NADPH + H+ (R01249, EC 1.5.1.1). Catalysed by 1-piperideine-2-carboxylate/1-pyrroline-2-carboxylate reductase [NAD(P)H]: lhpI.
  Hydroxyproline <=> L-1-Pyrroline-3-hydroxy-5-carboxylate. Hydroxyproline + NAD+ <=> L-1-Pyrroline-3-hydroxy-5-carboxylate + NADH + H+ (R03291, EC 1.5.1.2). Catalysed by pyrroline-5-carboxylate reductase: proC.
  Hydroxyproline <=> L-1-Pyrroline-3-hydroxy-5-carboxylate. Hydroxyproline + NADP+ <=> L-1-Pyrroline-3-hydroxy-5-carboxylate + NADPH + H+ (R03293, EC 1.5.1.2). Catalysed by pyrroline-5-carboxylate reductase: proC.
  UMP <=> UTP. UTP + H2O <=> UMP + Diphosphate (R00662, EC 3.6.1.-). Catalysed by nucleoside triphosphate pyrophosphatase: U0042_24050.
  UMP <=> Uridine. UMP + H2O <=> Uridine + Orthophosphate (R00963, EC 3.1.3.5). Catalysed by 5'/3'-nucleotidase: surE.
  UMP <=> Uracil. UMP + Diphosphate <=> Uracil + 5-Phospho-alpha-D-ribose 1-diphosphate (R00966, EC 2.4.2.9). Catalysed by uracil phosphoribosyltransferase: upp (U0042_24085); pyrimidine operon attenuation protein / uracil phosphoribosyltransferase: pyrR (U0042_22700).
  Thiamin diphosphate <=> Thiamin monophosphate. Thiamin diphosphate + H2O <=> Thiamin monophosphate + Orthophosphate (R00615, EC 3.6.1.-). Catalysed by ribosome biogenesis GTPase / thiamine phosphate phosphatase: rsgA.
  Thiamin diphosphate <=> Thiamin triphosphate. Thiamin diphosphate + ADP <=> Thiamin triphosphate + AMP (R11319, EC 2.7.4.3). Catalysed by adenylate kinase: adk.
  1-Phosphatidyl-D-myo-inositol <=> Inositol 1-phosphate. 1-Phosphatidyl-D-myo-inositol + H2O <=> Inositol 1-phosphate + 1,2-Diacyl-sn-glycerol (R03332, EC 3.1.4.3). Catalysed by phospholipase C: U0042_04640.
  2,4,6/3,5-Pentahydroxycyclohexanone <=> 3D-3,5/4-Trihydroxycyclohexane-1,2-dione. 2,4,6/3,5-Pentahydroxycyclohexanone <=> 3D-3,5/4-Trihydroxycyclohexane-1,2-dione + H2O (R02782, EC 4.2.1.44). Catalysed by inosose dehydratase: iolE (U0042_24785).
  3D-3,5/4-Trihydroxycyclohexane-1,2-dione <=> 5-Deoxy-D-glucuronate. 3D-3,5/4-Trihydroxycyclohexane-1,2-dione + H2O <=> 5-Deoxy-D-glucuronate (R08603, EC 3.7.1.22). Catalysed by 3D-(3,5/4)-trihydroxycyclohexane-1,2-dione acylhydrolase (decyclizing): iolD (U0042_24790).
  4-Hydroxybenzoate <=> 3,4-Dihydroxybenzoate. 4-Hydroxybenzoate + Oxygen + NADPH + H+ <=> 3,4-Dihydroxybenzoate + NADP+ + H2O (R01298, EC 1.14.13.2). Catalysed by p-hydroxybenzoate 3-monooxygenase: pobA (U0042_01830).
  2-Polyprenyl-6-methoxy-1,4-benzoquinone <=> 2-Polyprenyl-3-methyl-6-methoxy-1,4-benzoquinone. 2-Polyprenyl-6-methoxy-1,4-benzoquinone + S-Adenosyl-L-methionine <=> 2-Polyprenyl-3-methyl-6-methoxy-1,4-benzoquinone + S-Adenosyl-L-homocysteine (R08774). Catalysed by demethylmenaquinone methyltransferase / 2-methoxy-6-polyprenyl-1,4-benzoquinol methylase: ubiE.
  Links Ubiquinol and Ubiquinone. 2 Ubiquinol + Oxygen + 4 H+ <=> 2 Ubiquinone + 2 H2O + 4 H+ (R11325, EC 7.1.1.7). Catalysed by cytochrome bd ubiquinol oxidase subunit I: U0042_13055; cytochrome bd ubiquinol oxidase subunit II: U0042_00915, cydB (U0042_20890).
  Links Ubiquinol and Ubiquinone. 2 Ubiquinol + Oxygen + 8 H+ <=> 2 Ubiquinone + 2 H2O + 8 H+ (R11335, EC 7.1.1.3). Catalysed by cytochrome o ubiquinol oxidase subunit II: cyoA (U0042_02190); cytochrome o ubiquinol oxidase subunit I: cyoB (U0042_02185).
  meso-2,6-Diaminoheptanedioate <=> UDP-N-acetylmuramoyl-L-alanyl-gamma-D-glutamyl-meso-2,6-diaminopimelate. ATP + UDP-N-acetylmuramoyl-L-alanyl-D-glutamate + meso-2,6-Diaminoheptanedioate <=> ADP + Orthophosphate + UDP-N-acetylmuramoyl-L-alanyl-gamma-D-glutamyl-meso-2,6-diaminopimelate (R02788, EC 6.3.2.13). Catalysed by UDP-N-acetylmuramoyl-L-alanyl-D-glutamate--2,6-diaminopimelate ligase: U0042_16975.
  UDP-N-acetylmuramoyl-L-alanyl-gamma-D-glutamyl-meso-2,6-diaminopimelate <=> UDP-N-acetylmuramoyl-L-alanyl-D-glutamyl-6-carboxy-L-lysyl-D-alanyl-D-alanine. ATP + UDP-N-acetylmuramoyl-L-alanyl-gamma-D-glutamyl-meso-2,6-diaminopimelate + D-Alanyl-D-alanine <=> ADP + Orthophosphate + UDP-N-acetylmuramoyl-L-alanyl-D-glutamyl-6-carboxy-L-lysyl-D-alanyl-D-alanine (R04617, EC 6.3.2.10). Catalysed by UDP-N-acetylmuramoyl-tripeptide--D-alanyl-D-alanine ligase: murF (U0042_16970).
  UDP-N-acetylmuramoyl-L-alanyl-D-glutamyl-6-carboxy-L-lysyl-D-alanyl-D-alanine <=> Undecaprenyl-diphospho-N-acetylmuramoyl-L-alanyl-D-glutamyl-meso-2,6-diaminopimeloyl-D-alanyl-D-alanine. UDP-N-acetylmuramoyl-L-alanyl-D-glutamyl-6-carboxy-L-lysyl-D-alanyl-D-alanine + di-trans,poly-cis-Undecaprenyl phosphate <=> UMP + Undecaprenyl-diphospho-N-acetylmuramoyl-L-alanyl-D-glutamyl-meso-2,6-diaminopimeloyl-D-alanyl-D-alanine (R05630, EC 2.7.8.13). Catalysed by phospho-N-acetylmuramoyl-pentapeptide-transferase: mraY (U0042_16965).
  Undecaprenyl-diphospho-N-acetylmuramoyl-L-alanyl-D-glutamyl-meso-2,6-diaminopimeloyl-D-alanyl-D-alanine <=> Undecaprenyl-diphospho-N-acetylmuramoyl-(N-acetylglucosamine)-L-alanyl-D-glutamyl-meso-2,6-diaminopimeloyl-D-alanyl-D-alanine. Undecaprenyl-diphospho-N-acetylmuramoyl-L-alanyl-D-glutamyl-meso-2,6-diaminopimeloyl-D-alanyl-D-alanine + UDP-N-acetyl-alpha-D-glucosamine <=> Undecaprenyl-diphospho-N-acetylmuramoyl-(N-acetylglucosamine)-L-alanyl-D-glutamyl-meso-2,6-diaminopimeloyl-D-alanyl-D-alanine + UDP (R05032, EC 2.4.1.227). Catalysed by UDP-N-acetylglucosamine--N-acetylmuramyl-(pentapeptide) pyrophosphoryl-undecaprenol N-acetylglucosamine transferase: murG (U0042_16950).
  alpha,alpha-Trehalose <=> D-Glucose. alpha,alpha-Trehalose + H2O <=> 2 D-Glucose (R00010, EC 3.2.1.28). Catalysed by alpha,alpha-trehalase: treA (U0042_08050), treF (U0042_26990).
  UDP-glucose <=> alpha,alpha'-Trehalose 6-phosphate. UDP-glucose + alpha-D-Glucose 6-phosphate <=> UDP + alpha,alpha'-Trehalose 6-phosphate (R02737, EC 2.4.1.15). Catalysed by trehalose 6-phosphate synthase: otsA (U0042_10735), otsA (U0042_13850), otsA (U0042_23685).
  alpha,alpha'-Trehalose 6-phosphate <=> alpha,alpha-Trehalose. alpha,alpha'-Trehalose 6-phosphate + H2O <=> alpha,alpha-Trehalose + Orthophosphate (R02778, EC 3.1.3.12). Catalysed by trehalose 6-phosphate phosphatase: otsB (U0042_13855).
  UDP-glucose <=> Cellulose. UDP-glucose + Cellulose <=> UDP + Cellulose (R02889, EC 2.4.1.12). Catalysed by cellulose synthase (UDP-forming): bcsA (U0042_23155).
  Cellobiose <=> D-Glucose. Cellobiose + H2O <=> 2 D-Glucose (R00306, EC 3.2.1.21). Catalysed by beta-glucosidase: U0042_02255.
  Cellodextrin <=> Cellobiose. Cellodextrin + (n-2) H2O <=> (n-2) D-Glucose + Cellobiose (R02887, EC 3.2.1.21). Catalysed by beta-glucosidase: U0042_02255.
  beta-D-Glucoside <=> D-Glucose. beta-D-Glucoside + H2O <=> D-Glucose + ROH (R03527, EC 3.2.1.21). Catalysed by beta-glucosidase: U0042_02255.
  D-Glucuronolactone <=> D-Glucarate. D-Glucuronolactone + NAD+ + 2 H2O <=> D-Glucarate + NADH + H+ (R02957, EC 1.2.1.3). Catalysed by aldehyde dehydrogenase (NAD+): U0042_01290, U0042_06860.
  D-Glucarate <=> 5-Dehydro-4-deoxy-D-glucarate. D-Glucarate <=> 5-Dehydro-4-deoxy-D-glucarate + H2O (R02752, EC 4.2.1.40). Catalysed by glucarate dehydratase: gudD (U0042_13830).
  5-Dehydro-4-deoxy-D-glucarate <=> 2,5-Dioxopentanoate. 5-Dehydro-4-deoxy-D-glucarate <=> 2,5-Dioxopentanoate + H2O + CO2 (R02279, EC 4.2.1.41). Catalysed by 5-dehydro-4-deoxyglucarate dehydratase: kdgD (U0042_13815).
  D-Glucarate <=> 2-Dehydro-3-deoxy-D-glucarate. D-Glucarate <=> 2-Dehydro-3-deoxy-D-glucarate + H2O (R08056, EC 4.2.1.40). Catalysed by glucarate dehydratase: gudD.
  Indole-3-acetaldehyde <=> Indole-3-acetate. Indole-3-acetaldehyde + NAD+ + H2O <=> Indole-3-acetate + NADH + H+ (R02678, EC 1.2.1.3). Catalysed by aldehyde dehydrogenase (NAD+): U0042_01290, U0042_06860.
  (Indol-3-yl)acetamide <=> Indole-3-acetate. (Indol-3-yl)acetamide + H2O <=> Indole-3-acetate + Ammonia (R03096, EC 3.5.1.4). Catalysed by amidase: U0042_12980, U0042_20145.
  3-Indoleacetonitrile <=> Indole-3-acetate. 3-Indoleacetonitrile + 2 H2O <=> Indole-3-acetate + Ammonia (R03093, EC 3.5.5.1). Catalysed by nitrilase: U0042_12930.
  Phenylacetyl-CoA <=> Phenylacetic acid. Phenylacetyl-CoA + H2O <=> Phenylacetic acid + CoA (R09840, EC 3.1.2.-). Catalysed by acyl-CoA thioesterase: paaI (U0042_17080).
  L-Formylkynurenine <=> Formylanthranilate. L-Formylkynurenine + H2O <=> Formylanthranilate + L-Alanine (R03936, EC 3.7.1.3). Catalysed by kynureninase: kynU.
  Formylanthranilate <=> Anthranilate. Formylanthranilate + H2O <=> Formate + Anthranilate (R00988, EC 3.5.1.9). Catalysed by arylformamidase: kynB.
  Anthranilate <=> L-Kynurenine. L-Kynurenine + H2O <=> Anthranilate + L-Alanine (R00987, EC 3.7.1.3). Catalysed by kynureninase: kynU.
  Nicotinate D-ribonucleotide <=> Nicotinate. Nicotinate D-ribonucleotide + Diphosphate + ADP + Orthophosphate <=> Nicotinate + 5-Phospho-alpha-D-ribose 1-diphosphate + ATP + H2O + H+ (R01724, EC 6.3.4.21). Catalysed by nicotinate phosphoribosyltransferase: pncB (U0042_14110).
  Nicotinate <=> Nicotinamide. Nicotinamide + H2O <=> Nicotinate + Ammonia (R01268, EC 3.5.1.19). Catalysed by nicotinamidase/pyrazinamidase: pncA (U0042_10820).
  Nicotinate D-ribonucleotide <=> Nicotinate D-ribonucleoside. Nicotinate D-ribonucleotide + H2O <=> Nicotinate D-ribonucleoside + Orthophosphate (R03346, EC 3.1.3.5). Catalysed by 5'/3'-nucleotidase: surE.

This pathway is Metabolic pathways - Paraburkholderia kururiensis.
KEGG pathway phun01100
